Pyrimidine metabolism in Staphylococcus aureus subsp. aureus LGA251
Subsystem of Path2Models BMID000000142693, a genome-scale metabolic model of Staphylococcus aureus subsp. aureus LGA251. It holds 64 reactions and 45 genes.
The model assigns no subsystems; reactions are grouped by the KEGG pathway of their KEGG reaction, so a group may be only a fragment of its pathway. Arrows are two-way because the pipeline did not curate directions.

reaction | equation | compartment | EC | gene rule | PMID
MNXR56029_i: ATP:UMP phosphotransferase | UDP + ADP <-> ATP + UMP(2-) | intracellular | 2.7.4.14, 2.7.4.22, 2.7.4.25, 2.7.4.4 | SARLGA251_11690 or SARLGA251_13900 | -
MNXR56037_i: UMP:diphosphate phospho-alpha-D-ribosyltransferase | uracil + 5-phosphoribosyl diphosphate <-> diphosphate(3-) + UMP(2-) | intracellular | 2.4.2.9 | SARLGA251_11090 or SARLGA251_19130 | -
MNXR55810_i: Orotidine-5'-phosphate:diphosphate phospho-alpha-D-ribosyl-transferase | orotate + 5-phosphoribosyl diphosphate <-> diphosphate(3-) + orotidine 5'-phosphate(3-) | intracellular | 2.4.2.10 | SARLGA251_11160 | -
MNXR3967_i: orotidine-5'-phosphate carboxy-lyase (UMP-forming) | H(+) + orotidine 5'-phosphate(3-) <-> CO(2) + UMP(2-) | intracellular | 4.1.1.23 | SARLGA251_11150 | -
MNXR5306_i: ATP:uridine 5'-phosphotransferase | H(+) + ADP + UMP(2-) <-> uridine + ATP | intracellular | 2.7.1.48 | SARLGA251_15140 | -
MNXR59210_i: UTP:uridine 5'-phosphotransferase | 2 H(+) + UDP + UMP(2-) <-> UTP (3-) + uridine | intracellular | 2.7.1.48 | SARLGA251_15140 | -
MNXR56043_i: GTP:uridine 5'-phosphotransferase | H(+) + uridine + GTP <-> H(+) + GDP(2-) + UMP(2-) | intracellular | 2.7.1.48 | SARLGA251_15140 | -
MNXR55181_i: GTP:cytidine 5'-phosphotransferase | H(+) + cytidine + GTP <-> H(+) + GDP(2-) + CMP | intracellular | 2.7.1.-, 2.7.1.48 | SARLGA251_15140 | -
MNXR56044_i: ITP:uridine 5'-phosphotransferase | 2 H(+) + UMP(2-) + IDP <-> uridine + ITP(3-) | intracellular | 2.7.1.48 | SARLGA251_15140 | -
MNXR59209_i: ITP:cytidine 5'-phosphotransferase | 2 H(+) + CMP + IDP <-> cytidine + ITP(3-) | intracellular | 2.7.1.48 | SARLGA251_15140 | -
MNXR1376_i: ATP:cytidine 5'-phosphotransferase | H(+) + CMP + ADP <-> ATP + cytidine | intracellular | 2.7.1.-, 2.7.1.48, 2.7.1.76 | SARLGA251_15140 | -
MNXR59163_i: UTP:cytidine 5'-phosphotransferase | 2 H(+) + UDP + CMP <-> UTP (3-) + cytidine | intracellular | 2.7.1.48 | SARLGA251_15140 | -
MNXR59265_i: dATP:cytidine 5'-phosphotransferase | H(+) + CMP + dADP <-> dATP + cytidine | intracellular | 2.7.1.48 | SARLGA251_15140 | -
MNXR59318_i: dGTP:cytidine 5'-phosphotransferase | 2 H(+) + CMP + dGDP <-> cytidine + dGTP(3-) | intracellular | 2.7.1.48 | SARLGA251_15140 | -
MNXR59319_i: dTTP:cytidine 5'-phosphotransferase | 2 H(+) + dTDP + CMP <-> cytidine + dTTP(3-) | intracellular | 2.7.1.48 | SARLGA251_15140 | -
MNXR59359_i: dCTP:cytidine 5'-phosphotransferase | 2 H(+) + CMP + dCDP <-> cytidine + dCTP(3-) | intracellular | 2.7.1.48 | SARLGA251_15140 | -
MNXR59360_i: dUTP:cytidine 5'-phosphotransferase | 2 H(+) + CMP + dUDP <-> cytidine + dUTP(3-) | intracellular | 2.7.1.48 | SARLGA251_15140 | -
MNXR1374_i: Cytidine aminohydrolase | H(+) + H2O + cytidine <-> NH4(+) + uridine | intracellular | 3.5.4.5 | SARLGA251_14740 | -
MNXR1317_i: UTP:ammonia ligase (ADP-forming) | 2 H(+) + CTP(3-) + ADP + phosphate <-> UTP (3-) + NH4(+) + ATP | intracellular | 6.3.4.2 | SARLGA251_19280 | -
MNXR1461_i: dCMP aminohydrolase | H(+) + H2O + dCMP(2-) <-> NH4(+) + dUMP | intracellular | 3.5.4.12, 3.5.4.14 | SARLGA251_14940 | -
MNXR1816_i: dUTP nucleotidohydrolase | H2O + dUTP(3-) <-> H(+) + diphosphate(3-) + dUMP | intracellular | 3.6.1.19, 3.6.1.23 | SARLGA251_08030 or SARLGA251_10630 | -
MNXR56041_i: ATP:dUMP phosphotransferase | dUDP + ADP <-> dUMP + ATP | intracellular | 2.7.4.14, 2.7.4.22, 2.7.4.25, 2.7.4.4, 2.7.4.9, 2.7.4.- | SARLGA251_04160 | -
MNXR1812_i: ATP:deoxyuridine 5'-phosphotransferase | H(+) + dUMP + ADP <-> ATP + 2'-deoxyuridine | intracellular | 2.7.1.21, 2.7.1.76 | SARLGA251_19200 | -
MNXR1478_i: Deoxycytidine aminohydrolase | H(+) + H2O + 2'-deoxycytidine <-> NH4(+) + 2'-deoxyuridine | intracellular | 3.5.4.14, 3.5.4.5 | SARLGA251_14740 | -
MNXR1813_i: deoxyuridine:orthophosphate 2-deoxy-D-ribosyltransferase | 2'-deoxyuridine + phosphate <-> uracil + 2-deoxy-alpha-D-ribose 1-phosphate(2-) | intracellular | 2.4.2.1, 2.4.2.2, 2.4.2.23, 2.4.2.4 | SARLGA251_01100 or SARLGA251_19390 | -
MNXR56054_i: uracil hydro-lyase (adding D-ribose 5-phosphate;pseudouridine-5'-phosphate-forming) | H2O + pseudouridine 5'-phosphate(2-) <-> uracil + D-ribose 5-phosphate | intracellular | 3.2.-.-, 4.2.1.70 | SARLGA251_02740 | -
MNXR5095_i: 5,10-Methylenetetrahydrofolate:dUMP C-methyltransferase | (6R)-5,10-methylenetetrahydrofolate + dUMP <-> dTMP + dihydrofolate(2-) | intracellular | 2.1.1.45 | SARLGA251_13430 | -
MNXR55303_i: ATP:dTMP phosphotransferase | dTDP + ADP <-> dTMP + ATP | intracellular | 2.7.4.12, 2.7.4.9 | SARLGA251_04160 | -
MNXR5091_i: ATP:thymidine 5'-phosphotransferase | H(+) + dTMP + ADP <-> ATP + thymidine | intracellular | 2.7.1.21 | SARLGA251_19200 | -
MNXR59158_i: UTP:RNA uridylyltransferase | diphosphate(3-) + A 3'-phosphopolynucleotide <-> UTP (3-) + A 3'-phosphopolynucleotide | intracellular | 2.7.7.48, 2.7.7.52, 2.7.7.6 | SARLGA251_04780 or SARLGA251_04790 or SARLGA251_11210 or SARLGA251_19290 or SARLGA251_20100 | -
MNXR59153_i: polyribonucleotide:phosphate uridylyltransferase | UDP + A 3'-phosphopolynucleotide <-> A 3'-phosphopolynucleotide + phosphate | intracellular | 2.7.7.8 | SARLGA251_11850 | -
MNXR59157_i: CTP:RNA cytidylyltransferase (DNA-directed) | A 3'-phosphopolynucleotide + CTP(3-) <-> diphosphate(3-) + A 3'-phosphopolynucleotide | intracellular | 2.7.7.48, 2.7.7.6 | SARLGA251_04780 or SARLGA251_04790 or SARLGA251_11210 or SARLGA251_19290 or SARLGA251_20100 | -
MNXR59155_i: polyribonucleotide:phosphate cytidylyltransferase | CDP + A 3'-phosphopolynucleotide <-> A 3'-phosphopolynucleotide + phosphate | intracellular | 2.7.7.8 | SARLGA251_11850 | -
MNXR14584_i: Deoxycytidine triphosphate:DNA deoxynucleotidyltransferase (DNA-directed) | diphosphate(3-) + DNA <-> dCTP(3-) + DNA | intracellular | 2.7.7.7 | SARLGA251_00020 or SARLGA251_04110 or SARLGA251_04180 or SARLGA251_11750 or SARLGA251_14920 or SARLGA251_15820 or SARLGA251_15940 or SARLGA251_17760 | -
MNXR59354_i: dCTP:uridine 5'-phosphotransferase | 2 H(+) + dCDP + UMP(2-) <-> uridine + dCTP(3-) | intracellular | 2.7.1.48 | SARLGA251_15140 | -
MNXR4649_i: 2'-Deoxyuridine 5'-triphosphate:oxydized-thioredoxin 2'-oxidoreductase | thioredoxin + CTP(3-) <-> thioredoxin disulfide + H2O + dCTP(3-) | intracellular | 1.17.4.2 | SARLGA251_23890 | -
MNXR55764_i: ATP:dCDP phosphotransferase | H(+) + ATP + dCDP <-> dCTP(3-) + ADP | intracellular | 2.7.4.6 | SARLGA251_13810 | -
MNXR55892_i: 2'-Deoxyuridine 5'-diphosphate:oxidized-thioredoxin 2'-oxidoreductase | thioredoxin + UDP <-> thioredoxin disulfide + H2O + dUDP | intracellular | 1.17.4.1 | SARLGA251_06640 or SARLGA251_06650 | -
MNXR59355_i: dUTP:uridine 5'-phosphotransferase | 2 H(+) + dUDP + UMP(2-) <-> uridine + dUTP(3-) | intracellular | 2.7.1.48 | SARLGA251_15140 | -
MNXR4651_i: 2'-Deoxyuridine 5'-triphosphate:oxydized-thioredoxin 2'-oxidoreductase | thioredoxin disulfide + H2O + dUTP(3-) <-> UTP (3-) + thioredoxin | intracellular | 1.17.4.2 | SARLGA251_23890 | -
MNXR5117_i: NADPH:oxidized-thioredoxin oxidoreductase | H(+) + thioredoxin disulfide + NADPH <-> thioredoxin + NADP(+) | intracellular | 1.6.4.5, 1.8.1.9 | SARLGA251_06970 or SARLGA251_21580 | -
MNXR55890_i: 2'-Deoxycytidine diphosphate:oxidized-thioredoxin 2'-oxidoreductase | thioredoxin + CDP <-> thioredoxin disulfide + H2O + dCDP | intracellular | 1.17.4.1 | SARLGA251_06640 or SARLGA251_06650 | -
MNXR55188_i: ATP:dCMP phosphotransferase | dCDP + ADP <-> dCMP(2-) + ATP | intracellular | 2.7.4.14, 2.7.4.25, 2.7.4.- | SARLGA251_13900 | -
MNXR1459_i: ATP:deoxycitidine 5'-phosphotransferase | H(+) + dCMP(2-) + ADP <-> ATP + 2'-deoxycytidine | intracellular | 2.7.1.145, 2.7.1.21, 2.7.1.74, 2.7.1.76 | SARLGA251_04920 | -
MNXR55753_i: dCDP nucleotidohydrolase | H2O + dCDP <-> H(+) + dCMP(2-) + phosphate | intracellular | 3.6.1.12, 3.6.1.15, 3.6.1.19, 3.6.1.6, 3.6.1.9 | SARLGA251_13900 | -
MNXR55759_i: ATP:UDP phosphotransferase | H(+) + UDP + ATP <-> UTP (3-) + ADP | intracellular | 2.7.4.6 | SARLGA251_13810 | -
MNXR32700_i: UTP:L-glutamine amido-ligase (ADP-forming) | 2 H(+) + CTP(3-) + ADP + L-glutamate + phosphate <-> UTP (3-) + H2O + ATP + L-glutamine zwitterion | intracellular | 6.3.4.2 | SARLGA251_19280 | -
MNXR33037_i: hydrogen-carbonate:L-glutamine amido-ligase (ADP-forming, carbamate-phosphorylating) | H2O + 2 ATP + L-glutamine zwitterion + bicarbonate <-> 2 H(+) + carbamoyl phosphate(2-) + 2 ADP + L-glutamate + phosphate | intracellular | 6.3.5.5 | SARLGA251_11130 or SARLGA251_11140 | -
MNXR856_i: carbamoyl-phosphate:L-aspartate carbamoyltransferase | H(+) + N-carbamoyl-L-aspartate(2-) + phosphate <-> carbamoyl phosphate(2-) + L-aspartate(1-) | intracellular | 2.1.3.2 | SARLGA251_11110 | -
MNXR3903_i: Uridine triphosphate pyrophosphohydrolase | H(+) + diphosphate(3-) + UMP(2-) <-> UTP (3-) + H2O | intracellular | 3.1.3.31, 3.1.4.1, 3.6.1.19, 3.6.1.23, 3.6.1.8, 3.6.1.9 | SARLGA251_10630 | -
MNXR55763_i: ATP:dUDP phosphotransferase | H(+) + ATP + dUDP <-> dUTP(3-) + ADP | intracellular | 2.7.4.6 | SARLGA251_13810 | -
MNXR59266_i: dATP:uridine 5'-phosphotransferase | H(+) + dADP + UMP(2-) <-> dATP + uridine | intracellular | 2.7.1.48 | SARLGA251_15140 | -
MNXR59295_i: dGTP:uridine 5'-phosphotransferase | 2 H(+) + dGDP + UMP(2-) <-> uridine + dGTP(3-) | intracellular | 2.7.1.48 | SARLGA251_15140 | -
MNXR59320_i: dTTP:uridine 5'-phosphotransferase | 2 H(+) + dTDP + UMP(2-) <-> uridine + dTTP(3-) | intracellular | 2.7.1.48 | SARLGA251_15140 | -
MNXR14585_i: deoxythymidine triphosphate:DNA deoxynucleotidyltransferase (DNA-directed) | diphosphate(3-) + DNA <-> dTTP(3-) + DNA | intracellular | 2.7.7.7 | SARLGA251_00020 or SARLGA251_04110 or SARLGA251_04180 or SARLGA251_11750 or SARLGA251_14920 or SARLGA251_15820 or SARLGA251_15940 or SARLGA251_17760 | -
MNXR55761_i: ATP:dTDP phosphotransferase | H(+) + dTDP + ATP <-> dTTP(3-) + ADP | intracellular | 2.7.4.6 | SARLGA251_13810 | -
MNXR4547_i: Cytidine:orthophosphate alpha-D-ribosyltransferase | cytidine + phosphate <-> alpha-D-ribose 1-phosphate(2-) + cytosine | intracellular | 2.4.2.2 | SARLGA251_19370 | -
MNXR57736_i: Cytidine ribohydrolase | H2O + cytidine <-> beta-D-ribose + cytosine | intracellular | 3.2.2.1, 3.2.2.3, 3.2.2.8 | SARLGA251_19370 | -
MNXR9364_i: (S)-dihydroorotate:fumarate oxidoreductase | orotate + succinate(2-) <-> (S)-dihydroorotate + fumarate(2-) | intracellular | 1.3.98.1 | SARLGA251_23630 | -
MNXR1576_i: (S)-dihydroorotate amidohydrolase | H2O + (S)-dihydroorotate <-> H(+) + N-carbamoyl-L-aspartate(2-) | intracellular | 3.5.2.3 | SARLGA251_11120 | -
MNXR59294_i: (S)-dihydroorotate:quinone oxidoreductase | orotate + a quinol <-> a quinone + (S)-dihydroorotate | intracellular | 1.3.5.2 | SARLGA251_23630 | -
MNXR5700_i: (S)-dihydroorotate:NAD+ oxidoreductase | H(+) + NADH(2-) + orotate <-> (S)-dihydroorotate + NAD(+) | intracellular | 1.3.1.14, 1.3.3.2, 1.3.99.11 | SARLGA251_23630 | -
MNXR55760_i: ATP:CDP phosphotransferase | H(+) + CDP + ATP <-> CTP(3-) + ADP | intracellular | 2.7.4.3, 2.7.4.6 | SARLGA251_13810 | -
MNXR55182_i: ATP:CMP phosphotransferase | CDP + ADP <-> ATP + CMP | intracellular | 2.7.4.14, 2.7.4.25, 2.7.4.3 | SARLGA251_13900 | -

Genes: SARLGA251_06640, SARLGA251_06650, SARLGA251_11690, SARLGA251_13900, SARLGA251_11130, SARLGA251_11140, SARLGA251_11110, SARLGA251_11120, SARLGA251_23630, SARLGA251_11160, SARLGA251_11850, SARLGA251_04780, SARLGA251_04790, SARLGA251_11210, SARLGA251_19290, SARLGA251_20100, SARLGA251_13810, SARLGA251_19280, SARLGA251_11090, SARLGA251_19130, SARLGA251_15140, SARLGA251_14740, SARLGA251_19370, SARLGA251_06970, SARLGA251_21580, SARLGA251_23890, SARLGA251_00020, SARLGA251_04110, SARLGA251_04180, SARLGA251_11750, SARLGA251_14920, SARLGA251_15820, SARLGA251_15940, SARLGA251_17760, SARLGA251_04920, SARLGA251_14940, SARLGA251_08030, SARLGA251_10630, SARLGA251_04160, SARLGA251_19200, SARLGA251_01100, SARLGA251_19390, SARLGA251_13430, SARLGA251_11150, SARLGA251_02740